16bestgem Phytophthora infestans: phytate degradation II
Organism: Phytophthora infestans
8 reactions and 7 genes.

1. 6-phytase
   phytate + H2O => D-myo-inositol (1,2,3,4,5)-pentakisphosphate + phosphate  (cytosol)
   Genes: (PITG_04010T0) or (PITG_07793T0) or (PITG_02783T0 and PITG_02774T0) or (PITG_02776T0 and PITG_19638T0) or (PITG_11303T0)

2. RXN-7301
   H2O + D-myo-inositol (1,2,3,4,5)-pentakisphosphate => D-myo-inositol (1,2,3,4) tetrakisphosphate + phosphate  (cytosol)
   Genes: (PITG_07793T0) or (PITG_04010T0) or (PITG_02783T0 and PITG_02774T0) or (PITG_02776T0 and PITG_19638T0) or (PITG_11303T0)

3. RXN-7302
   D-myo-inositol (1,2,3,4) tetrakisphosphate + H2O => D-myo-inositol (1,2,3) trisphosphate + phosphate  (cytosol)
   Genes: (PITG_04010T0) or (PITG_07793T0) or (PITG_02783T0 and PITG_02774T0) or (PITG_02776T0 and PITG_19638T0) or (PITG_11303T0)

4. RXN-7250
   D-myo-inositol (1,2,3) trisphosphate + H2O => D-myo-inositol (1,2) bisphosphate + phosphate  (cytosol)
   Genes: (PITG_04010T0) or (PITG_07793T0) or (PITG_02783T0 and PITG_02774T0) or (PITG_02776T0 and PITG_19638T0) or (PITG_11303T0)

5. RXN-7246
   D-myo-inositol (1,2) bisphosphate + H2O => 1D-myo-inositol 2-monophosphate + phosphate  (cytosol)
   Genes: (PITG_04010T0) or (PITG_07793T0) or (PITG_02783T0 and PITG_02774T0) or (PITG_02776T0 and PITG_19638T0) or (PITG_11303T0)

6. RXN-7303
   H2O + D-myo-inositol (1,2,3,4) tetrakisphosphate => D-myo-inositol (2,3,4) trisphosphate + phosphate  (cytosol)
   Genes: (PITG_07793T0) or (PITG_04010T0) or (PITG_02783T0 and PITG_02774T0) or (PITG_02776T0 and PITG_19638T0) or (PITG_11303T0)

7. RXN-7304
   D-myo-inositol (2,3,4) trisphosphate + H2O => D-myo-inositol (2,4) bisphosphate + phosphate  (cytosol)
   Genes: (PITG_04010T0) or (PITG_07793T0) or (PITG_02783T0 and PITG_02774T0) or (PITG_02776T0 and PITG_19638T0) or (PITG_11303T0)

8. RXN-7305
   D-myo-inositol (2,4) bisphosphate + H2O => 1D-myo-inositol 2-monophosphate + phosphate  (cytosol)
   Genes: (PITG_04010T0) or (PITG_07793T0) or (PITG_02783T0 and PITG_02774T0) or (PITG_02776T0 and PITG_19638T0) or (PITG_11303T0)